Purine metabolism in Acaryochloris sp. CCMEE 5410
Subsystem of Acaryochloris_sp__CCMEE_5410_SEED_model (sandialabs/RetSynth), a genome-scale metabolic model of Acaryochloris sp. CCMEE 5410. It holds 40 reactions and 51 genes.
The model file names no subsystems; reactions are grouped by the subsystem or pathway that their identifiers have in BiGG, VMH, KEGG or MetaCyc, so a group may be only a fragment of its pathway.

1. Deoxyadenosine aminohydrolase, EC 3.5.4.4
   Deoxyadenosine + H+ + H2O => NH3 + Deoxyinosine  (cytosol_0)
   Genes: kb|g.735.peg.5254

2. ATP:sulfate adenylyltransferase, EC 2.7.7.4
   H+ + ATP + Sulfate <=> APS + PPi  (cytosol_0)
   Genes: kb|g.735.peg.1038

3. ATP:adenylylsulfate 3'-phosphotransferase, EC 2.7.1.25
   ATP + APS <=> 3-phosphoadenylylsulfate + ADP  (cytosol_0)
   Genes: kb|g.735.peg.1568

4. GMP:pyrophosphate phosphoribosyltransferase, EC 2.4.2.7
   Guanine + PRPP => GMP + PPi  (cytosol_0)
   Genes: kb|g.735.peg.615

5. ATP:(d)GMP phosphotransferase, EC 2.7.4.8
   ATP + GMP <=> ADP + GDP  (cytosol_0)
   Genes: kb|g.735.peg.35

6. ATP:GTP 3'-pyrophosphotransferase, EC 2.7.6.5
   ATP + GTP <=> AMP + Guanosine 5'-triphosphate,3'-diphosphate  (cytosol_0)
   Genes: kb|g.735.peg.3100

7. Guanosine-3',5'-bis(diphosphate) 3'-pyrophosphohydrolase, EC 3.1.7.2
   Guanosine 3',5'-bis(diphosphate) + H2O => PPi + GDP  (cytosol_0)
   Genes: kb|g.735.peg.3100 or kb|g.735.peg.1633

8. IMP 1,2-hydrolase (decyclizing), EC 3.5.4.10
   IMP + H2O <=> FAICAR  (cytosol_0)
   Genes: kb|g.735.peg.2431 and kb|g.735.peg.2431

9. 10-Formyltetrahydrofolate:5'-phosphoribosyl-5-amino-4-, EC 2.1.2.3
   10-Formyltetrahydrofolate + AICAR <=> Tetrahydrofolate + FAICAR  (cytosol_0)
   Genes: kb|g.735.peg.2431 and kb|g.735.peg.2431

10. 10-Formyltetrahydrofolate:5'-phosphoribosylglycinamide, EC 2.1.2.2
   10-Formyltetrahydrofolate + GAR <=> H+ + Tetrahydrofolate + N-Formyl-GAR  (cytosol_0)
   Genes: kb|g.735.peg.3526

11. 5'-Phosphoribosylformylglycinamide:L-glutamine amido-ligase, EC 6.3.5.3
   ATP + H2O + L-Glutamine + N-Formyl-GAR => H+ + 5'-Phosphoribosylformylglycinamidine + Phosphate + L-Glutamate + ADP  (cytosol_0)
   Genes: kb|g.735.peg.4799 and kb|g.735.peg.1443 and kb|g.735.peg.4885

12. 2-(Formamido)-N1-(5-phosphoribosyl)acetamidine cyclo-ligase, EC 6.3.3.1
   ATP + 5'-Phosphoribosylformylglycinamidine <=> H+ + Phosphate + ADP + AIR  (cytosol_0)
   Genes: kb|g.735.peg.1456

13. ATP:AMP phosphotransferase, EC 2.7.4.3
   dAMP + ATP <=> dADP + ADP  (cytosol_0)
   Genes: kb|g.735.peg.832 or kb|g.735.peg.7229

14. ATP:nucleoside-diphosphate phosphatransferase, EC 2.7.4.6
   ATP + dADP <=> dATP + ADP  (cytosol_0)
   Genes: kb|g.735.peg.884

15. Adenosine aminohydrolase, EC 3.5.4.4
   H+ + H2O + Adenosine => Inosine + NH3  (cytosol_0)
   Genes: kb|g.735.peg.5254

16. 1-(5-Phosphoribosyl)-5-amino-4-carboxyimidazole:L-aspartate ligase, EC 6.3.2.6
   5'-Phosphoribosyl-4-carboxy-5-aminoimidazole + ATP + L-Aspartate => 2 H+ + Phosphate + ADP + SAICAR  (cytosol_0)
   Genes: kb|g.735.peg.158

17. 1-(5'-Phosphoribosyl)-5-amino-4-(N-succinocarboxamide)-imidazole, EC 4.3.2.2
   SAICAR <=> AICAR + Fumarate  (cytosol_0)
   Genes: kb|g.735.peg.4654

18. N6-(1,2-Dicarboxyethyl)AMP AMP-lyase, EC 4.3.2.2
   Adenylosuccinate <=> AMP + Fumarate  (cytosol_0)
   Genes: kb|g.735.peg.4654

19. ADPribose ribophosphohydrolase, EC 3.6.1.13
   H2O + ADPribose => AMP + ribose-5-phosphate  (cytosol_0)
   Genes: kb|g.735.peg.1454 or kb|g.735.peg.2662

20. ATP:nucleoside-diphosphate phosphatransferase, EC 2.7.4.6
   ATP + IDP <=> ITP + ADP  (cytosol_0)
   Genes: kb|g.735.peg.884

21. 5-Phosphoribosylamine:pyrophosphate phosphoribosyltransferase, EC 2.4.2.14
   H2O + L-Glutamine + PRPP => 5-Phosphoribosylamine + PPi + L-Glutamate  (cytosol_0)
   Genes: kb|g.735.peg.1265

22. 5-Phospho-D-ribosylamine:glycine ligase (ADP-forming), EC 6.3.4.13
   ATP + 5-Phosphoribosylamine + Glycine => H+ + GAR + Phosphate + ADP  (cytosol_0)
   Genes: kb|g.735.peg.1377

23. IMP:NAD+ oxidoreductase, EC 1.1.1.205
   IMP + H2O + NAD <=> H+ + XMP + NADH  (cytosol_0)
   Genes: kb|g.735.peg.1907 or kb|g.735.peg.3266

24. Xanthosine-5'-phosphate:L-glutamine amido-ligase (AMP-forming), EC 6.3.5.2
   ATP + XMP + H2O + L-Glutamine => H+ + AMP + GMP + PPi + L-Glutamate  (cytosol_0)
   Genes: kb|g.735.peg.3219

25. ATP:AMP phosphotransferase, EC 2.7.4.3
   AMP + ATP <=> 2 ADP  (cytosol_0)
   Genes: kb|g.735.peg.832 or kb|g.735.peg.7229

26. 1-(5-Phospho-D-ribosyl)-5-amino-4-imidazolecarboxylate carboxy-lyase, EC 4.1.1.21
   5'-Phosphoribosyl-4-carboxy-5-aminoimidazole + H+ => CO2 + AIR  (cytosol_0)
   Genes: kb|g.735.peg.4020 or kb|g.735.peg.5112

27. AMP:pyrophosphate phosphoribosyltransferase, EC 2.4.2.7
   Adenine + PRPP => AMP + PPi  (cytosol_0)
   Genes: kb|g.735.peg.3213

28. IMP:L-aspartate ligase (GDP-forming), EC 6.3.4.4
   IMP + L-Aspartate + GTP => 2 H+ + Phosphate + Adenylosuccinate + GDP  (cytosol_0)
   Genes: kb|g.735.peg.7251

29. ATP pyrophosphate-lyase (cyclizing), EC 4.6.1.1
   ATP => cAMP + PPi  (cytosol_0)
   Genes: kb|g.735.peg.2792 or (kb|g.735.peg.1906 or kb|g.735.peg.5849 or kb|g.735.peg.4133 or kb|g.735.peg.3389 or kb|g.735.peg.1901 or kb|g.735.peg.6457 or kb|g.735.peg.3632 or kb|g.735.peg.7288 or kb|g.735.peg.586 or kb|g.735.peg.5622 or kb|g.735.peg.2041 or kb|g.735.peg.6815 or kb|g.735.peg.6322)

30. ATP:(d)GMP phosphotransferase, EC 2.7.4.8
   dGMP + ATP <=> dGDP + ADP  (cytosol_0)
   Genes: kb|g.735.peg.35

31. ATP:nucleoside-diphosphate phosphatransferase, EC 2.7.4.6
   ATP + dGDP <=> dGTP + ADP  (cytosol_0)
   Genes: kb|g.735.peg.884

32. dGTP triphosphohydrolase, EC 3.1.5.1
   dGTP + H2O <=> H+ + Deoxyguanosine + Triphosphate  (cytosol_0)
   Genes: kb|g.735.peg.1042

33. XMP:pyrophosphate phosphoribosyltransferase, EC 2.4.2.22
   XAN + PRPP => XMP + PPi  (cytosol_0)
   Genes: kb|g.735.peg.615

34. ATP:nucleoside-diphosphate phosphatransferase, EC 2.7.4.6
   ATP + GDP <=> GTP + ADP  (cytosol_0)
   Genes: kb|g.735.peg.884

35. Urea amidohydrolase, EC 3.5.1.5
   2 H+ + Urea + H2O => 2 NH3 + CO2  (cytosol_0)
   Genes: (kb|g.735.peg.4633 and kb|g.735.peg.5230 and kb|g.735.peg.5117 and kb|g.735.peg.3020) or (kb|g.735.peg.4695 and kb|g.735.peg.4470 and kb|g.735.peg.6463)

36. ATP phosphohydrolase (protein-secreting), EC 3.6.3.50
   ATP + H2O => H+ + Phosphate + ADP  (cytosol_0)
   Genes: unknown gene

37. rxn04457
   H+ + 5-Hydroxy-2-oxo-4-ureido-2,5-dihydro-1H-imidazole-5-carboxylate => CO2 + (R)-Allantoin  (cytosol_0)
   Genes: unknown gene

38. rxn04456, EC 4.1.1.-
   H+ + 5-Hydroxy-2-oxo-4-ureido-2,5-dihydro-1H-imidazole-5-carboxylate => Allantoin + CO2  (cytosol_0)
   Genes: unknown gene

39. Ribonucleotide reductase: GDP, EC 1.17.4.1
   trdrd + GDP => trdox + H2O + dGDP  (cytosol_0)
   Genes: unknown gene

40. Ribonucleotide reductase: ATP, EC 1.17.4.2
   ATP + trdrd => trdox + H2O + dATP  (cytosol_0)
   Genes: unknown gene